blankName (saracardoso/Metabolic_Models): Glycosphingolipid biosynthesis-lacto and neolacto series
Organism: Homo sapiens
40 reactions and 25 genes.

reaction | equation | compartment | EC | gene rule | PMID
MAR00859 | LacCer pool + UDP-N-acetylglucosamine => H+ + lc3Cer + UDP | cytosol | 2.4.1.206 | B3GNT5 | -
MAR00860 | lc3Cer + UDP-galactose => H+ + lc4Cer + UDP | cytosol | 2.4.1.86 | B3GALT2 or B3GALT1 or B3GALT5 | - Closed in the default model.
MAR00864 | GDP-L-fucose + lc4Cer => GDP + H+ + IV2Fuc-Lc4Cer | cytosol | 2.4.1.69 | FUT1 or FUT2 | - Closed in the default model.
MAR00867 | IV2Fuc-Lc4Cer + UDP-N-acetyl-D-galactosamine => H+ + type I A glycolipid + UDP | cytosol | 2.4.1.40 | ABO | - Closed in the default model.
MAR00870 | GDP-L-fucose + type I A glycolipid => fucacgalfucgalacglcgalgluside heparan sulfate + GDP + H+ | cytosol | 2.4.1.65 | FUT5 or FUT6 or FUT3 | - Closed in the default model.
MAR00868 | IV2Fuc-Lc4Cer + UDP-galactose => H+ + type I B glycolipid + UDP | cytosol | 2.4.1.37 | ABO | - Closed in the default model.
MAR00865 | lc4Cer + UDP-galactose => G00038 + H+ + UDP | cytosol | 2.4.1.87 | GBGT1 | - Closed in the default model.
MAR00866 | G00038 + GDP-L-fucose => GDP + H+ + type I B glycolipid | cytosol | 2.4.1.69 | FUT1 or FUT2 | - Closed in the default model.
MAR00875 | lc3Cer + UDP-galactose => H+ + paragloboside + UDP | cytosol | 2.4.1.- | B4GALT1 or B4GALT2 or B4GALT4 or B4GALT3 | -
MAR00876 | CMP-N-acetylneuraminate + paragloboside => CMP + H+ + sialyl-3-paragloboside | cytosol | 2.4.99.10 | ST3GAL6 | - Closed in the default model.
MAR00877 | CMP-N-acetylneuraminate + sialyl-3-paragloboside => 3,8-LD1 + CMP + H+ | cytosol | 2.4.99.8 | ST8SIA1 | - Closed in the default model.
MAR00878 | GDP-L-fucose + sialyl-3-paragloboside => GDP + H+ + IV3NeuAc,III3Fuc-nLc4Cer | cytosol | 2.4.1.152, 2.4.1.- | FUT9 or FUT7 or FUT4 | - Closed in the default model.
MAR00883 | GDP-L-fucose + paragloboside => GDP + H+ + IV2Fuc-nLc4Cer | cytosol | 2.4.1.69 | FUT1 or FUT2 | - Closed in the default model.
MAR00884 | IV2Fuc-nLc4Cer + UDP-N-acetyl-D-galactosamine => H+ + type II A antigen + UDP | cytosol | 2.4.1.40 | ABO | - Closed in the default model.
MAR00885 | type II A antigen + UDP-galactose => G00057 + H+ + UDP | cytosol | 2.4.1.- | - | - Closed in the default model.
MAR00886 | G00057 + GDP-L-fucose => GDP + H+ + type III H glycolipid | cytosol | 2.4.1.69 | FUT1 or FUT2 | - Closed in the default model.
MAR00887 | type III H glycolipid + UDP-N-acetyl-D-galactosamine => H+ + type III A glycolipid + UDP | cytosol | 2.4.1.40 | ABO | - Closed in the default model.
MAR00889 | paragloboside + UDP-N-acetylglucosamine => H+ + nLc5Cer + UDP | cytosol | 2.4.1.149, 2.4.1.- | B3GNT2 or B4GAT1 or B3GNT4 or B3GNT3 | -
MAR00890 | nLc5Cer + UDP-galactose => H+ + nLc6Cer + UDP | cytosol | 2.4.1.- | B4GALT1 or B4GALT2 or B4GALT4 or B4GALT3 | -
MAR00891 | nLc6Cer + UDP-N-acetylglucosamine => H+ + nLc7Cer + UDP | cytosol | 2.4.1.149, 2.4.1.- | B3GNT2 or B4GAT1 or B3GNT4 or B3GNT3 | - Closed in the default model.
MAR00892 | nLc7Cer + UDP-galactose => H+ + nLc8Cer + UDP | cytosol | 2.4.1.- | B3GNT3 | - Closed in the default model.
MAR00893 | GDP-L-fucose + nLc8Cer => G00084 + GDP + H+ | cytosol | 2.4.1.152, 2.4.1.65, 2.4.1.- | FUT5 or FUT6 or FUT3 or FUT9 or FUT4 | - Closed in the default model.
MAR00894 | G00084 + GDP-L-fucose => G00085 + GDP + H+ | cytosol | 2.4.1.152, 2.4.1.65, 2.4.1.- | FUT5 or FUT6 or FUT3 or FUT9 or FUT4 | - Closed in the default model.
MAR00895 | G00085 + GDP-L-fucose => G00086 + GDP + H+ | cytosol | 2.4.1.152, 2.4.1.65, 2.4.1.- | FUT5 or FUT6 or FUT3 or FUT9 or FUT4 | - Closed in the default model.
MAR00898 | GDP-L-fucose + nLc6Cer => GDP + H+ + VI2Fuc-nLc6 | cytosol | 2.4.1.69 | FUT1 or FUT2 | -
MAR00899 | GDP-L-fucose + VI2Fuc-nLc6 => G00081 + GDP + H+ | cytosol | 2.4.1.152, 2.4.1.65, 2.4.1.- | FUT5 or FUT6 or FUT3 or FUT9 or FUT4 | -
MAR00900 | G00081 + GDP-L-fucose => G00082 + GDP + H+ | cytosol | 2.4.1.152, 2.4.1.65, 2.4.1.- | FUT5 or FUT6 or FUT3 or FUT9 or FUT4 | -
MAR00901 | UDP-galactose + VI2Fuc-nLc6 => G00083 + H+ + UDP | cytosol | 2.4.1.37 | ABO | - Closed in the default model.
MAR00902 | UDP-N-acetyl-D-galactosamine + VI2Fuc-nLc6 => G00072 + H+ + UDP | cytosol | 2.4.1.40 | ABO | - Closed in the default model.
MAR00903 | G00072 + UDP-galactose => G00073 + H+ + UDP | cytosol | 2.4.1.- | - | - Closed in the default model.
MAR00904 | G00073 + GDP-L-fucose => G00074 + GDP + H+ | cytosol | 2.4.1.69 | FUT1 or FUT2 | - Closed in the default model.
MAR00905 | G00074 + UDP-N-acetyl-D-galactosamine => H+ + type IIIAb + UDP | cytosol | 2.4.1.40 | ABO | - Closed in the default model.
MAR00906 | nLc6Cer + UDP-N-acetylglucosamine => G00077 + H+ + UDP | cytosol | 2.4.1.150 | GCNT2 | - Closed in the default model.
MAR00907 | G00077 + UDP-galactose => H+ + iso-nLc8Cer + UDP | cytosol | 2.4.1.- | - | - Closed in the default model.
MAR00908 | GDP-L-fucose + iso-nLc8Cer => GDP + H+ + monofucosyllactoisooctaosylceramide | cytosol | 2.4.1.69 | FUT1 or FUT2 | - Closed in the default model.
MAR00909 | GDP-L-fucose + monofucosyllactoisooctaosylceramide => G00079 + GDP + H+ | cytosol | 2.4.1.69 | FUT1 or FUT2 | - Closed in the default model.
MAR00910 | CMP-N-acetylneuraminate + nLc6Cer => CMP + H+ + VI3NeuAc-nLc6Cer | cytosol | 2.4.99.10 | ST3GAL6 | - Closed in the default model.
MAR00911 | GDP-L-fucose + nLc6Cer => GDP + H+ + III3Fuc-nLc6Cer | cytosol | 2.4.1.152, 2.4.1.65, 2.4.1.- | FUT5 or FUT6 or FUT3 or FUT9 or FUT4 | - Closed in the default model.
MAR00873 | G00040 + GDP + H+ => GDP-L-fucose + type I B glycolipid | cytosol | 2.4.1.65 | FUT5 or FUT6 or FUT3 | - Closed in the default model.
MAR00912 | sphingosine + UDP-galactose => H+ + psychosine + UDP | cytosol | 2.4.1.23 | - | - Closed in the default model.